AGORA2 Staphylococcus aureus M0273: Glycerophospholipid metabolism (part 1 of 2)
Organism: Staphylococcus aureus M0273
160 reactions and 22 genes.

1. 14-methyl-hexa-decanoyl-ACP[acyl-carrier-protein] transferase (AIHPDCOATA), EC 2.3.1.180
   14-methyl-hexa-decanoyl-ACP + CoA ⇌ acyl carrier protein + fa12coa,Anteiso-C17:0 CoA Anteisoheptadecanoyl-CoA  (cytosol)
   Genes: B958_RS14215

2. 2-methylbutanoyl-CoA[acyl-carrier-protein] transferase (2MBCOATA), EC 2.3.1.180
   2-methylbutanoyl-CoA(4-) + acyl carrier protein ⇌ 2-methylbutanoyl-ACP,2-methylbutyryl-ACP + CoA  (cytosol)
   Genes: B958_RS14215

3. 12-methyl-tetra-decanoyl-ACP[acyl-carrier-protein] transferase (AIPDCOATA), EC 2.3.1.180
   12-methyl-tetra-decanoyl-ACP + CoA ⇌ acyl carrier protein + fa4coa,Anteiso-C15:0 CoA Anteisopentadecanoyl-CoA  (cytosol)
   Genes: B958_RS14215

4. 2-methylpropionyl-CoA[acyl-carrier-protein] transferase (IBCOATA), EC 2.3.1.180
   acyl carrier protein + isobutyryl-CoA(4-) ⇌ 2-methylpropionyl-ACP,isobutyryl-ACP + CoA  (cytosol)
   Genes: B958_RS14215

5. 14-methyl-pentadecanoyl-ACP[acyl-carrier-protein] transferase (IHDCOATA), EC 2.3.1.180
   14-methyl-pentadecanoyl-ACP + CoA ⇌ acyl carrier protein + fa6coa,Iso-C16:0 CoA Isohexadecanoyl-CoA  (cytosol)
   Genes: B958_RS14215

6. 15-methyl-hexa-decanoyl-ACP[acyl-carrier-protein] transferase (IHPDCOATA), EC 2.3.1.180
   15-methyl-hexa-decanoyl-ACP + CoA ⇌ acyl carrier protein + fa11coa, Iso-C17:0 CoA Isoheptadecanoyl-CoA  (cytosol)
   Genes: B958_RS14215

7. 13-methyl-tetra-decanoyl-ACP[acyl-carrier-protein] transferase (IPDCOATA), EC 2.3.1.180
   13-methyl-tetra-decanoyl-ACP + CoA ⇌ acyl carrier protein + fa3coa,Iso-C15:0 CoA Isopentadecanoyl-CoA  (cytosol)
   Genes: B958_RS14215

8. 12-methyl-tridecanoyl-ACP[acyl-carrier-protein] transferase (ITDCOATA), EC 2.3.1.180
   12-methyl-tridecanoyl-ACP + CoA ⇌ acyl carrier protein + fa1coa,Iso-C14:0 CoA Isotetradecanoyl-CoA  (cytosol)
   Genes: B958_RS14215

9. 3-methylbutanoyl-CoA[acyl-carrier-protein] transferase (IVCOATA), EC 2.3.1.180
   acyl carrier protein + Isovaleryl-CoA ⇌ 3-methylbutanoyl-ACP,isovaleryl-ACP + CoA  (cytosol)
   Genes: B958_RS14215

10. hexadecanoyl-ACP[acyl-carrier-protein] transferase (PMTCOATA), EC 2.3.1.180
   CoA + Palmitoyl-ACP (n-C16:0ACP) ⇌ acyl carrier protein + Palmitoyl-CoA (n-C16:0CoA)  (cytosol)
   Genes: B958_RS14215

11. stearyl-ACP[acyl-carrier-protein] transferase (STCOATA), EC 2.3.1.180
   CoA + Octadecanoyl-ACP (n-C18:0ACP) ⇌ acyl carrier protein + Stearoyl-CoA (n-C18:0CoA)  (cytosol)
   Genes: B958_RS14215

12. tetradecanoyl-ACP[acyl-carrier-protein] transferase (TDCOATA), EC 2.3.1.180
   CoA + Myristoyl-ACP (n-C14:0ACP) ⇌ acyl carrier protein + Tetradecanoyl-CoA (n-C14:0CoA)  (cytosol)
   Genes: B958_RS14215

13. myristoyl-1-acylglycerol-3-phosphate O-acyltransferase (ACOAAGPAT140), EC 2.3.1.51
   1-tetradecanoyl-sn-glycerol 3-phosphate + Tetradecanoyl-CoA (n-C14:0CoA) → CoA + 1,2-ditetradecanoyl-sn-glycerol 3-phosphate  (cytosol)
   Genes: B958_RS16630

14. CDP-diacylglycerol synthetase (n-C14:0) (DASYN140), EC 2.7.7.41
   CTP + H+ + 1,2-ditetradecanoyl-sn-glycerol 3-phosphate → CDP-1,2-ditetradecanoylglycerol + Diphosphate  (cytosol)
   Genes: B958_RS14375

15. Phosphatidylglycerol synthase (n-C14:0) (PGSA140), EC 2.7.8.5
   CDP-1,2-ditetradecanoylglycerol + Glycerol 3-phosphate → CMP + H+ + Phosphatidylglycerophosphate (ditetradecanoyl, n-C14:0)  (cytosol)
   Genes: B958_RS14485

16. stearoyl-1-acylglycerol-3-phosphate O-acyltransferase (ACOAAGPAT180), EC 2.3.1.51
   1-octadecanoyl-sn-glycerol 3-phosphate + Stearoyl-CoA (n-C18:0CoA) → CoA + 1,2-dioctadecanoyl-sn-glycerol 3-phosphate  (cytosol)
   Genes: B958_RS16630

17. CDP-diacylglycerol synthetase (n-C18:0) (DASYN180), EC 2.7.7.41
   CTP + H+ + 1,2-dioctadecanoyl-sn-glycerol 3-phosphate → CDP-1,2-dioctadecanoylglycerol + Diphosphate  (cytosol)
   Genes: B958_RS14375

18. Phosphatidylglycerol synthase (n-C18:0) (PGSA180), EC 2.7.8.5
   CDP-1,2-dioctadecanoylglycerol + Glycerol 3-phosphate → CMP + H+ + Phosphatidylglycerophosphate (dioctadecanoyl, n-C18:0)  (cytosol)
   Genes: B958_RS14485

19. phosphatidylglycerol phosphate phosphatase (n-C18:0) (PGPP180), EC 3.1.3.27
   H2O + Phosphatidylglycerophosphate (dioctadecanoyl, n-C18:0) → Phosphatidylglycerol (dioctadecanoyl, n-C18:0) + phosphate  (cytosol)

20. stearoyl-cardiolipin synthase (CLPNS180), EC 2.7.8.-
   2 Phosphatidylglycerol (dioctadecanoyl, n-C18:0) ⇌ cardiolipin (tetraoctadecanoyl, n-C18:0) + Glycerol  (cytosol)
   Genes: B958_RS14665 or B958_RS05070

21. myristoyl-cardiolipin synthase (CLPNS140), EC 2.7.8.-
   2 Phosphatidylglycerol (ditetradecanoyl, n-C14:0) ⇌ cardiolipin (tetratetradecanoyl, n-C14:0) + Glycerol  (cytosol)
   Genes: B958_RS14665 or B958_RS05070

22. palmitoyl-cardiolipin synthase (CLPNS160), EC 2.7.8.-
   2 Phosphatidylglycerol (dihexadecanoyl, n-C16:0) ⇌ cardiolipin (tetrahexadecanoyl, n-C16:0) + Glycerol  (cytosol)
   Genes: B958_RS14665 or B958_RS05070

23. anteisopentadecanoyl-cardiolipin synthase (CLPNSAI15), EC 2.7.8.-
   2 Phosphatidylglycerol (12-methyl-tetradecanoyl, anteiso-C15) ⇌ cardiolipin (12-methyl-tetradecanoyl, anteiso-C15) + Glycerol  (cytosol)
   Genes: B958_RS14665 or B958_RS05070

24. anteisoheptadecanoyl-cardiolipin synthase (CLPNSAI17), EC 2.7.8.-
   2 Phosphatidylglycerol (14-methyl-hexadecanoyl, anteiso-C17) ⇌ cardiolipin (14-methyl-hexadecanoyl, anteiso-C17) + Glycerol  (cytosol)
   Genes: B958_RS05070 or B958_RS14665

25. isotetradecanoyl-cardiolipin synthase (CLPNSI14), EC 2.7.8.-
   2 Phosphatidylglycerol (12-methyltridecanoyl, iso-C14) ⇌ cardiolipin (12-methyl-tridecanoyl, iso-C14) + Glycerol  (cytosol)
   Genes: B958_RS05070 or B958_RS14665

26. isopentadecanoyl-cardiolipin synthase (CLPNSI15), EC 2.7.8.-
   2 Phosphatidylglycerol (13-methyltetradecanoyl, iso-C15) ⇌ cardiolipin (13-methyl-tetradecanoyl, iso-C15) + Glycerol  (cytosol)
   Genes: B958_RS05070 or B958_RS14665

27. isohexadecanoyl-cardiolipin synthase (CLPNSI16), EC 2.7.8.-
   2 Phosphatidylglycerol (14-methylpentadecanoyl, iso-C16) ⇌ cardiolipin (14-methyl-pentadecanoyl, iso-C16) + Glycerol  (cytosol)
   Genes: B958_RS14665 or B958_RS05070

28. isoheptadecanoyl-cardiolipin synthase (CLPNSI17), EC 2.7.8.-
   2 Phosphatidylglycerol (15-methyl-hexadecanoyl, iso-C17) ⇌ cardiolipin (15-methyl-hexadecanoyl, iso-C17) + Glycerol  (cytosol)
   Genes: B958_RS14665 or B958_RS05070

29. Glycerol Kinase (GLYK), EC 2.7.1.30
   ATP + Glycerol → ADP + Glycerol 3-phosphate + H+  (cytosol)
   Genes: B958_RS14565

30. glycerol-3-phosphate acyltransferase (C12:0) (G3PAT120), EC 2.3.1.15
   Dodecanoyl-ACP (n-C12:0ACP) + Glycerol 3-phosphate → 1-acyl-sn-glycerol 3-phosphate(2-) + acyl carrier protein  (cytosol)
   Genes: B958_RS14835 and B958_RS14210

31. 1-tetradecanoyl-sn-glycerol 3-phosphate O-acyltransferase (n-C12:0) (AGPAT120), EC 2.3.1.51
   1-acyl-sn-glycerol 3-phosphate(2-) + Dodecanoyl-ACP (n-C12:0ACP) → acyl carrier protein + 1,2-didodecanoyl-sn-glycerol 3-phosphate  (cytosol)
   Genes: B958_RS16630

32. CDP-diacylglycerol synthetase (n-C12:0) (DASYN120), EC 2.7.7.41
   CTP + H+ + 1,2-didodecanoyl-sn-glycerol 3-phosphate → CDP-1,2-didodecanoylglycerol + Diphosphate  (cytosol)
   Genes: B958_RS14375

33. Phosphatidylglycerol synthase (n-C12:0) (PGSA120), EC 2.7.8.5
   CDP-1,2-didodecanoylglycerol + Glycerol 3-phosphate → CMP + H+ + Phosphatidylglycerophosphate (didodecanoyl, n-C12:0)  (cytosol)
   Genes: B958_RS14485

34. Lysophospholipase L1 (2-acylglycerophosphotidate, n-C12:0) (LPLIPAL1A120), EC 3.1.1.5
   1-acyl-sn-glycerol 3-phosphate(2-) + H2O → laurate + Glycerol 3-phosphate + H+  (cytosol)
   Genes: B958_RS16810 or B958_RS14575

35. glycerol-3-phosphate acyltransferase (C14:0) (G3PAT140), EC 2.3.1.15
   Glycerol 3-phosphate + Myristoyl-ACP (n-C14:0ACP) → 1-tetradecanoyl-sn-glycerol 3-phosphate + acyl carrier protein  (cytosol)
   Genes: B958_RS14835 and B958_RS14210

36. 1-tetradecanoyl-sn-glycerol 3-phosphate O-acyltransferase (n-C14:0) (AGPAT140), EC 2.3.1.51
   1-tetradecanoyl-sn-glycerol 3-phosphate + Myristoyl-ACP (n-C14:0ACP) → acyl carrier protein + 1,2-ditetradecanoyl-sn-glycerol 3-phosphate  (cytosol)
   Genes: B958_RS16630

37. Lysophospholipase L1 (2-acylglycerophosphotidate, n-C14:0) (LPLIPAL1A140), EC 3.1.1.5
   1-tetradecanoyl-sn-glycerol 3-phosphate + H2O → Glycerol 3-phosphate + H+ + tetradecanoate (n-C14:0)  (cytosol)
   Genes: B958_RS16810 or B958_RS14575

38. glycerol-3-phosphate acyltransferase (C14:1) (G3PAT141), EC 2.3.1.15
   Glycerol 3-phosphate + cis-tetradec-7-enoyl-[acyl-carrier protein] (n-C14:1) → 1-tetradec-7-enoyl-sn-glycerol 3-phosphate + acyl carrier protein  (cytosol)
   Genes: B958_RS14835 and B958_RS14210

39. 1-tetradec-7-enoyl-sn-glycerol 3-phosphate O-acyltransferase (n-C14:1) (AGPAT141), EC 2.3.1.51
   1-tetradec-7-enoyl-sn-glycerol 3-phosphate + cis-tetradec-7-enoyl-[acyl-carrier protein] (n-C14:1) → acyl carrier protein + 1,2-ditetradec-7-enoyl-sn-glycerol 3-phosphate  (cytosol)
   Genes: B958_RS16630

40. CDP-diacylglycerol synthetase (n-C14:1) (DASYN141), EC 2.7.7.41
   CTP + H+ + 1,2-ditetradec-7-enoyl-sn-glycerol 3-phosphate → CDP-1,2-ditetradec-7-enoylglycerol + Diphosphate  (cytosol)
   Genes: B958_RS14375

41. Phosphatidylglycerol synthase (n-C14:1) (PGSA141), EC 2.7.8.5
   CDP-1,2-ditetradec-7-enoylglycerol + Glycerol 3-phosphate → CMP + H+ + Phosphatidylglycerophosphate (ditetradec-7-enoyl, n-C14:1)  (cytosol)
   Genes: B958_RS14485

42. Lysophospholipase L1 (2-acylglycerophosphotidate, n-C14:1) (LPLIPAL1A141), EC 3.1.1.5
   1-tetradec-7-enoyl-sn-glycerol 3-phosphate + H2O → Glycerol 3-phosphate + H+ + tetradecenoate (n-C14:1)  (cytosol)
   Genes: B958_RS16810 or B958_RS14575

43. glycerol-3-phosphate acyltransferase (C16:0) (G3PAT160), EC 2.3.1.15
   Glycerol 3-phosphate + Palmitoyl-ACP (n-C16:0ACP) → 1-hexadecanoyl-sn-glycerol 3-phosphate + acyl carrier protein  (cytosol)
   Genes: B958_RS14835 and B958_RS14210

44. palmitoyl-1-acylglycerol-3-phosphate O-acyltransferase (ACOAAGPAT160), EC 2.3.1.51
   1-hexadecanoyl-sn-glycerol 3-phosphate + Palmitoyl-CoA (n-C16:0CoA) → CoA + 1,2-dihexadecanoyl-sn-glycerol 3-phosphate  (cytosol)
   Genes: B958_RS16630

45. CDP-diacylglycerol synthetase (n-C16:0) (DASYN160), EC 2.7.7.41
   CTP + H+ + 1,2-dihexadecanoyl-sn-glycerol 3-phosphate → CDP-1,2-dihexadecanoylglycerol + Diphosphate  (cytosol)
   Genes: B958_RS14375

46. Phosphatidylglycerol synthase (n-C16:0) (PGSA160), EC 2.7.8.5
   CDP-1,2-dihexadecanoylglycerol + Glycerol 3-phosphate → CMP + H+ + Phosphatidylglycerophosphate (dihexadecanoyl, n-C16:0)  (cytosol)
   Genes: B958_RS14485

47. 1-hexadecanoyl-sn-glycerol 3-phosphate O-acyltransferase (n-C16:0) (AGPAT160), EC 2.3.1.51
   1-hexadecanoyl-sn-glycerol 3-phosphate + Palmitoyl-ACP (n-C16:0ACP) → acyl carrier protein + 1,2-dihexadecanoyl-sn-glycerol 3-phosphate  (cytosol)
   Genes: B958_RS16630

48. Lysophospholipase L1 (2-acylglycerophosphotidate, n-C16:0) (LPLIPAL1A160), EC 3.1.1.5
   1-hexadecanoyl-sn-glycerol 3-phosphate + H2O → Glycerol 3-phosphate + H+ + Hexadecanoate (n-C16:0)  (cytosol)
   Genes: B958_RS14575 or B958_RS16810

49. glycerol-3-phosphate acyltransferase (C16:1) (G3PAT161), EC 2.3.1.15
   Glycerol 3-phosphate + cis-hexadec-9-enoyl-[acyl-carrier protein] (n-C16:1) → 1-hexadec-9-enoyl-sn-glycerol 3-phosphate + acyl carrier protein  (cytosol)
   Genes: B958_RS14210 and B958_RS14835

50. 1-hexadec-7-enoyl-sn-glycerol 3-phosphate O-acyltransferase (n-C16:1) (AGPAT161), EC 2.3.1.51
   1-hexadec-9-enoyl-sn-glycerol 3-phosphate + cis-hexadec-9-enoyl-[acyl-carrier protein] (n-C16:1) → acyl carrier protein + 1,2-dihexadec-9-enoyl-sn-glycerol 3-phosphate  (cytosol)
   Genes: B958_RS16630

51. CDP-diacylglycerol synthetase (n-C16:1) (DASYN161), EC 2.7.7.41
   CTP + H+ + 1,2-dihexadec-9-enoyl-sn-glycerol 3-phosphate → CDP-1,2-dihexadec-9-enoylglycerol + Diphosphate  (cytosol)
   Genes: B958_RS14375

52. Phosphatidylglycerol synthase (n-C16:1) (PGSA161), EC 2.7.8.5
   CDP-1,2-dihexadec-9-enoylglycerol + Glycerol 3-phosphate → CMP + H+ + Phosphatidylglycerophosphate (dihexadec-9-enoyl, n-C16:1)  (cytosol)
   Genes: B958_RS14485

53. Lysophospholipase L1 (2-acylglycerophosphotidate, n-C16:1) (LPLIPAL1A161), EC 3.1.1.5
   1-hexadec-9-enoyl-sn-glycerol 3-phosphate + H2O → Glycerol 3-phosphate + H+ + Hexadecenoate (n-C16:1)  (cytosol)
   Genes: B958_RS16810 or B958_RS14575

54. glycerol-3-phosphate acyltransferase (C18:0) (G3PAT180), EC 2.3.1.15
   Glycerol 3-phosphate + Octadecanoyl-ACP (n-C18:0ACP) → 1-octadecanoyl-sn-glycerol 3-phosphate + acyl carrier protein  (cytosol)
   Genes: B958_RS14835 and B958_RS14210

55. 1-octadecanoyl-sn-glycerol 3-phosphate O-acyltransferase (n-C18:0) (AGPAT180), EC 2.3.1.51
   1-octadecanoyl-sn-glycerol 3-phosphate + Octadecanoyl-ACP (n-C18:0ACP) → acyl carrier protein + 1,2-dioctadecanoyl-sn-glycerol 3-phosphate  (cytosol)
   Genes: B958_RS16630

56. Phosphatidate phosphatase (n-C18:0) (PAPA180), EC 3.1.3.4
   H2O + 1,2-dioctadecanoyl-sn-glycerol 3-phosphate → 1,2-Diacyl-sn-glycerol (dioctadecanoyl, n-C18:0) + phosphate  (cytosol)

57. diacylglycerol kinase (n-C18:0) (DAGK180), EC 2.7.1.107
   1,2-Diacyl-sn-glycerol (dioctadecanoyl, n-C18:0) + ATP → ADP + H+ + 1,2-dioctadecanoyl-sn-glycerol 3-phosphate  (cytosol)
   Genes: B958_RS15870

58. Lysophospholipase L1 (2-acylglycerophosphotidate, n-C18:0) (LPLIPAL1A180), EC 3.1.1.5
   1-octadecanoyl-sn-glycerol 3-phosphate + H2O → Glycerol 3-phosphate + H+ + octadecanoate (n-C18:0)  (cytosol)
   Genes: B958_RS14575 or B958_RS16810

59. glycerol-3-phosphate acyltransferase (C18:1) (G3PAT181), EC 2.3.1.15
   Glycerol 3-phosphate + cis-octadec-11-enoyl-[acyl-carrier protein] (n-C18:1) → 1-octadec-11-enoyl-sn-glycerol 3-phosphate + acyl carrier protein  (cytosol)
   Genes: B958_RS14210 and B958_RS14835

60. 1-octadec-7-enoyl-sn-glycerol 3-phosphate O-acyltransferase (n-C18:1) (AGPAT181), EC 2.3.1.51
   1-octadec-11-enoyl-sn-glycerol 3-phosphate + cis-octadec-11-enoyl-[acyl-carrier protein] (n-C18:1) → acyl carrier protein + 1,2-dioctadec-11-enoyl-sn-glycerol 3-phosphate  (cytosol)
   Genes: B958_RS16630

61. CDP-diacylglycerol synthetase (n-C18:1) (DASYN181), EC 2.7.7.41
   CTP + H+ + 1,2-dioctadec-11-enoyl-sn-glycerol 3-phosphate → CDP-1,2-dioctadec-11-enoylglycerol + Diphosphate  (cytosol)
   Genes: B958_RS14375

62. Phosphatidylglycerol synthase (n-C18:1) (PGSA181), EC 2.7.8.5
   CDP-1,2-dioctadec-11-enoylglycerol + Glycerol 3-phosphate → CMP + H+ + Phosphatidylglycerophosphate (dioctadec-11-enoyl, n-C18:1)  (cytosol)
   Genes: B958_RS14485

63. Lysophospholipase L1 (2-acylglycerophosphotidate, n-C18:1) (LPLIPAL1A181), EC 3.1.1.5
   1-octadec-11-enoyl-sn-glycerol 3-phosphate + H2O → Glycerol 3-phosphate + H+ + octadecenoate (n-C18:1)  (cytosol)
   Genes: B958_RS14575 or B958_RS16810

64. anteisopentadecanoyl-glycerol-3-phosphate O-acyltransferase (G3PATAI15), EC 2.3.1.15
   fa4coa,Anteiso-C15:0 CoA Anteisopentadecanoyl-CoA + Glycerol 3-phosphate + H+ → 1-anteisopentadecanoyl-sn-glycerol 3-phosphate (12-methyl-tetradecanoyl, anteiso-C15) + CoA  (cytosol)
   Genes: B958_RS14835 and B958_RS14210

65. anteisopentadecanoyl-1-acylglycerol-3-phosphate O-acyltransferase (ACOAAGPATAI15), EC 2.3.1.51
   1-anteisopentadecanoyl-sn-glycerol 3-phosphate (12-methyl-tetradecanoyl, anteiso-C15) + fa4coa,Anteiso-C15:0 CoA Anteisopentadecanoyl-CoA → CoA + H+ + 1,2-dianteisopentadecanoyl-sn-glycerol 3-phosphate (12-methyl-tetradecanoyl, anteiso-C15)  (cytosol)
   Genes: B958_RS16630

66. anteisopentadecanoyl-phosphatidate cytidylyltransferase (DASYNAI15), EC 2.7.7.41
   CTP + H+ + 1,2-dianteisopentadecanoyl-sn-glycerol 3-phosphate (12-methyl-tetradecanoyl, anteiso-C15) → CDP-1,2-dianteisopentadecanoylglycerol (12-methyl-tetradecanoyl, anteiso-C15) + Diphosphate  (cytosol)
   Genes: B958_RS14375

67. anteisopentadecanoyl-CDPdiacylglycerolsn-glycerol-3-phosphate 3-phosphatidyltransferase (PGSAAI15), EC 2.7.8.5
   CDP-1,2-dianteisopentadecanoylglycerol (12-methyl-tetradecanoyl, anteiso-C15) + Glycerol 3-phosphate → CMP + H+ + Phosphatidylglycerophosphate (12-methyl-tetradecanoyl, anteiso-C15)  (cytosol)
   Genes: B958_RS14485

68. anteisoheptadecanoyl-glycerol-3-phosphate O-acyltransferase (G3PATAI17), EC 2.3.1.15
   fa12coa,Anteiso-C17:0 CoA Anteisoheptadecanoyl-CoA + Glycerol 3-phosphate → 1-anteisoheptadecanoyl-sn-glycerol 3-phosphate (14-methyl-hexadecanoyl, anteiso-C17) + CoA  (cytosol)
   Genes: B958_RS14835 and B958_RS14210

69. anteisoheptadecanoyl-1-acylglycerol-3-phosphate O-acyltransferase (ACOAAGPATAI17), EC 2.3.1.51
   1-anteisoheptadecanoyl-sn-glycerol 3-phosphate (14-methyl-hexadecanoyl, anteiso-C17) + fa12coa,Anteiso-C17:0 CoA Anteisoheptadecanoyl-CoA → CoA + 1,2-dianteisoheptadecanoyl-sn-glycerol 3-phosphate (14-methyl-hexadecanoyl, anteiso-C17)  (cytosol)
   Genes: B958_RS16630

70. anteisoheptadecanoyl-phosphatidate cytidylyltransferase (DASYNAI17), EC 2.7.7.41
   CTP + H+ + 1,2-dianteisoheptadecanoyl-sn-glycerol 3-phosphate (14-methyl-hexadecanoyl, anteiso-C17) → CDP-1,2-dianteisoheptadecanoylglycerol (14-methyl-hexadecanoyl, anteiso-C17) + Diphosphate  (cytosol)
   Genes: B958_RS14375

71. anteisoheptadecanoyl-CDPdiacylglycerolsn-glycerol-3-phosphate 3-phosphatidyltransferase (PGSAAI17), EC 2.7.8.5
   CDP-1,2-dianteisoheptadecanoylglycerol (14-methyl-hexadecanoyl, anteiso-C17) + Glycerol 3-phosphate → CMP + H+ + Phosphatidylglycerophosphate (14-methyl-hexadecanoyl, anteiso-C17)  (cytosol)
   Genes: B958_RS14485

72. anteisoheptadecanoyl-Phosphatidylglycerophosphate phosphohydrolase (PGPPAI17), EC 3.1.3.27
   H2O + Phosphatidylglycerophosphate (14-methyl-hexadecanoyl, anteiso-C17) → Phosphatidylglycerol (14-methyl-hexadecanoyl, anteiso-C17) + phosphate  (cytosol)

73. anteisoheptadecanoyl-CDPdiacylglycerol-serine O-phosphatidyltransferase (PSSAAI17), EC 2.7.8.8
   CDP-1,2-dianteisoheptadecanoylglycerol (14-methyl-hexadecanoyl, anteiso-C17) + L-serine → CMP + H+ + Phosphatidylserine (14-methyl-hexadecanoyl, anteiso-C17)  (cytosol)

74. anteisoheptadecanoyl-phosphatidylserine decarboxylase (PSDAI17), EC 4.1.1.65
   H+ + Phosphatidylserine (14-methyl-hexadecanoyl, anteiso-C17) → CO2 + Phosphatidylethanolamine (14-methyl-hexadecanoyl, anteiso-C17)  (cytosol)

75. anteisoheptadecanoyl-phosphatidic acid phosphatase (PAAI17P), EC 3.1.3.4
   H2O + 1,2-dianteisoheptadecanoyl-sn-glycerol 3-phosphate (14-methyl-hexadecanoyl, anteiso-C17) → 1,2-Dianteisoheptadecanoyl-sn-glycerol + phosphate  (cytosol)

76. anteisoheptadecanoyl-UDP-glucosyltransferase (monoglucosyl) (AIHDUDPMG)
   1,2-Dianteisoheptadecanoyl-sn-glycerol + UDPglucose ⇌ H+ + Monoglucosyl-1,2 dianteisoheptadecanoylglycerol + UDP  (cytosol)
   Genes: B958_RS12900

77. anteisoheptadecanoyl-UDP-glucosyltransferase (diglucosyl) (AIHDUPDG)
   Monoglucosyl-1,2 dianteisoheptadecanoylglycerol + UDPglucose ⇌ Diglucosyl-1,2 dianteisoheptadecanoylglycerol + H+ + UDP  (cytosol)
   Genes: B958_RS12900

78. anteisoheptadecanoyl-Diacylglycerol kinase (IAHDGK), EC 2.7.1.107
   1,2-Dianteisoheptadecanoyl-sn-glycerol + ATP → ADP + H+ + 1,2-dianteisoheptadecanoyl-sn-glycerol 3-phosphate (14-methyl-hexadecanoyl, anteiso-C17)  (cytosol)
   Genes: B958_RS15870

79. isotetradecanoyl-glycerol-3-phosphate O-acyltransferase (G3PATI14), EC 2.3.1.15
   Glycerol 3-phosphate + H+ + fa1coa,Iso-C14:0 CoA Isotetradecanoyl-CoA → 1-isotetradecanoyl-sn-glycerol 3-phosphate (12-methyl-tridecanoyl, iso-C14) + CoA  (cytosol)
   Genes: B958_RS14835 and B958_RS14210

80. isotetradecanoyl-1-acylglycerol-3-phosphate O-acyltransferase (ACOAAGPATI14), EC 2.3.1.51
   1-isotetradecanoyl-sn-glycerol 3-phosphate (12-methyl-tridecanoyl, iso-C14) + fa1coa,Iso-C14:0 CoA Isotetradecanoyl-CoA → CoA + H+ + 1,2-diisotetradecanoyl-sn-glycerol 3-phosphate (12-methyl-tridecanoyl, iso-C14)  (cytosol)
   Genes: B958_RS16630

81. isotetradecanoyl-phosphatidate cytidylyltransferase (DASYNI14), EC 2.7.7.41
   CTP + H+ + 1,2-diisotetradecanoyl-sn-glycerol 3-phosphate (12-methyl-tridecanoyl, iso-C14) → CDP-1,2-diisotetradecanoylglycerol (12-methyl-tridecanoyl, iso-C14) + Diphosphate  (cytosol)
   Genes: B958_RS14375